SRR9206217.asm1 (Gibbons-Lab/2021_microbiome_course_data): Valine, leucine, and isoleucine metabolism
Organism: an organism or community that the file does not name
21 reactions and 15 genes.
The model file names no subsystems; reactions are grouped by the subsystem or pathway that their identifiers have in BiGG, VMH, KEGG or MetaCyc, so a group may be only a fragment of its pathway.

- L-Alanine + (S)-Methylmalonate semialdehyde <=> L-3-Amino-isobutanoate + Pyruvate in the cytosol. L 3 aminoisobutyrate transaminase, no gene assigned.
- 2-Oxobutanoate + H+ + Pyruvate => (S)-2-Aceto-2-hydroxybutanoate + CO2 in the cytosol. 2-aceto-2-hydroxybutanoate synthase (EC 2.2.1.6), encoded by k141_89_56.
- (S)-2-Aceto-2-hydroxybutanoate + H+ + NADPH <=> (R)-2,3-Dihydroxy-3-methylpentanoate + NADP+ in the cytosol. Ketol-acid reductoisomerase (2-Acetolactate) (EC 1.1.1.86), encoded by k141_89_58.
- (R)-2,3-Dihydroxy-3-methylpentanoate => (S)-3-Methyl-2-oxopentanoate + H2O in the cytosol. Dihydroxy-acid dehydratase (2,3-dihydroxy-3-methylpentanoate) (EC 4.2.1.9), encoded by k141_89_55.
- 2-Oxoglutarate + L-Isoleucine <=> (S)-3-Methyl-2-oxopentanoate + L-Glutamate in the cytosol. Isoleucine transaminase (EC 2.6.1.42), encoded by k141_79_10.
- 2-Oxoglutarate + L-Leucine <=> 4-Methyl-2-oxopentanoate + L-Glutamate in the cytosol. Leucine transaminase (EC 2.6.1.42, 2.6.1.6, 2.6.1.67), encoded by k141_79_10.
- 2-Oxoglutarate + L-Valine <=> 3-Methyl-2-oxobutanoate + L-Glutamate in the cytosol. Valine transaminase (EC 2.6.1.42, 2.6.1.6), encoded by k141_79_10 or k141_8_10.
- 3-Methyl-2-oxobutanoate + Acetyl-CoA + H2O => 3-Carboxy-3-hydroxy-4-methylpentanoate + CoA + H+ in the cytosol. 2-isopropylmalate synthase (EC 2.3.3.13), encoded by k141_89_48 or k141_89_51.
- 2-Isopropylmaleate + H2O <=> 3-Carboxy-3-hydroxy-4-methylpentanoate in the cytosol. 2-isopropylmalate hydratase (EC 4.2.1.33), encoded by k141_89_49 or k141_89_50 or (k141_89_49 and k141_89_50).
- 3-Methyl-2-oxobutanoate + L-Alanine <=> Pyruvate + L-Valine in the cytosol. Valine-pyruvate aminotransferase (EC 2.6.1.66), encoded by k141_14_66.
- H+ + 2 Pyruvate => (S)-2-Acetolactate + CO2 in the cytosol. Acetolactate synthase (EC 2.2.1.6), encoded by k141_89_56.
- (R)-2,3-Dihydroxy-3-methylbutanoate + NADP+ <=> (S)-2-Acetolactate + H+ + NADPH in the cytosol. Ketol-acid reductoisomerase (2,3-dihydroxy-3-methylbutanoate) (EC 1.1.1.383, 1.1.1.86), encoded by k141_89_58.
- 2 Isobutyryl-CoA + O2 => 2 2-Methylprop-2-enoyl-CoA + 2 H2O in the cytosol. Acyl CoA dehydrogenase  isobutyryl CoA (EC 1.3.99.2), encoded by k141_146_16.
- (R)-2,3-Dihydroxy-3-methylbutanoate => 3-Methyl-2-oxobutanoate + H2O in the cytosol. Dihydroxy-acid dehydratase (2,3-dihydroxy-3-methylbutanoate) (EC 4.2.1.9), encoded by k141_89_55.
- 2 methylbutyraldehyde + NADH <=> H+ + Isobutanol + NAD+ in the cytosol. IBHH, encoded by k141_101_12 or k141_43_103.
- 3-Carboxy-2-hydroxy-4-methylpentanoate + NAD+ => 3-Carboxy-4-methyl-2-oxopentanoate + H+ + NADH in the cytosol. 3-isopropylmalate dehydrogenase (EC 1.1.1.85), encoded by k141_89_52.
- 3-Carboxy-4-methyl-2-oxopentanoate + H+ => 4-Methyl-2-oxopentanoate + CO2 in the cytosol. 2-Oxo-4-methyl-3-carboxypentanoate decarboxylation (EC 1.1.1.85), encoded by k141_79_10 or k141_89_52 (can also be spontaneous).
- 3-Carboxy-2-hydroxy-4-methylpentanoate <=> 2-Isopropylmaleate + H2O in the cytosol. 3-isopropylmalate dehydratase (EC 4.2.1.33), encoded by k141_89_49 or k141_89_50 or (k141_89_49 and k141_89_50).
- FAD + 2-methylbutanoyl-CoA => Trans-2-Methylbut-2-enoyl-CoA + FADH2 + 4 H+ in the cytosol. MB2CFO, encoded by k141_146_16.
- L-Threonine => 2-Oxobutanoate + Ammonium in the cytosol. L-threonine deaminase (EC 4.3.1.19), encoded by k141_14_14 or k141_89_56.
- 2-Oxobutanoate + Hydroxy ethyl Thiamin diphosphate => (S)-2-Aceto-2-hydroxybutanoate + Thiamine diphosphate in the cytosol. Isoleucine biosynthesi step i, encoded by k141_89_56.

Genes: k141_89_56, k141_146_16, k141_89_55, k141_101_12, k141_43_103, k141_79_10, k141_89_52, k141_89_49, k141_89_50, k141_89_48, k141_89_51, k141_89_58, k141_14_14, k141_8_10, k141_14_66